R Group Synthesis in Homo sapiens
Subsystem of SNB_19_Zielinski_2017_core (PhysiCelldFBA/dfba_sbml_models), a genome-scale metabolic model of Homo sapiens. It holds 5 reactions.
The model file names no subsystems; reactions are grouped by the subsystem or pathway that their identifiers have in BiGG, VMH, KEGG or MetaCyc, so a group may be only a fragment of its pathway.

- R total Coenzyme A + H2O ⇌ R total + CoA + H+ in the cytosol. R group coenzyme a ligase, no gene assigned.
- R total 2 coenzyme A + H2O ⇌ R total 2 position + CoA + H+ in the cytosol. R group coenzyme a ligase, no gene assigned.
- R total Coenzyme A ⇌ Palmitoyl-CoA (n-C16:0CoA) in the cytosol. R group to palmitate conversion, no gene assigned.
- Palmitoyl-CoA (n-C16:0CoA) → R group 1 Coenzyme A homo sapiens in the cytosol. R group artificial flux, no gene assigned.
- R total 2 coenzyme A ⇌ Palmitoyl-CoA (n-C16:0CoA) in the cytosol. R group to palmitate conversion, no gene assigned.